One subsystem of Path2Models BMID000000142070, a genome-scale metabolic model of Halobacteroides halobius (strain ATCC 35273 / DSM 5150 / MD-1): 2 reactions and 2 genes.
The model assigns no subsystems; reactions are grouped by the KEGG pathway of their KEGG reaction, so a group may be only a fragment of its pathway. Arrows are two-way because the pipeline did not curate directions.

1. trans-3-Chloro-2-propene-1-ol:NAD+ oxidoreductase, EC 1.1.1.1
   H(+) + NADH(2-) + trans-3-Chloroallyl aldehyde <-> 3-chloroprop-2-en-1-ol + NAD(+)  (intracellular)
   Genes: Halha_0037 or Halha_1027
   KEGG R05233

2. cis-3-chloro-2-propene-1-ol:NAD+ oxidoreductase, EC 1.1.1.1
   H(+) + NADH(2-) + cis-3-Chloroallyl aldehyde <-> cis-3-chloroprop-2-en-1-ol + NAD(+)  (intracellular)
   Genes: Halha_0037 or Halha_1027
   KEGG R05234

Subsystem: Chloroalkane and chloroalkene degradation